Cardiolipin Biosynthesis CL(10:0/18:1(9Z)/20:1(11Z)/22:1(11Z)) (PW005790)

Organism: Saccharomyces cerevisiae S288C
Source: YMDB

Reactions of these enzymes among the pathway's metabolites
1. CDP-DG(16:0/16:0) + Glycerol 3-phosphate => PGP(16:0/16:0) + hydron + Cytidine monophosphate; enzyme: CDP-diacylglycerol--glycerol-3-phosphate 3-phosphatidyltransferase (PGS1)
2. PGP(16:0/16:0) + water => phosphate + PG(16:0/16:0); enzyme: Phosphatidylglycerophosphatase GEP4, mitochondrial (GEP4)
3. PG(16:0/16:0) + CDP-DG(16:0/16:0) => Cytidine monophosphate + Hydrogen Ion + CL(10:0/18:1(9Z)/20:1(11Z)/22:1(11Z)); enzyme: Cardiolipin synthase (CRD1)
4. CL(10:0/18:1(9Z)/20:1(11Z)/22:1(11Z)) => 1-MLCL(0:0/16:0/16:0/16:0); enzyme: Cld1p (N1P9W4)
5. PA(10:0/18:1(9Z)) + Hydrogen Ion + Cytidine triphosphate => Pyrophosphate + CDP-DG(10:0/18:1(9Z)); enzyme: Phosphatidate cytidylyltransferase (CDS1), Phosphatidate cytidylyltransferase, mitochondrial (TAM41)
6. CDP-DG(10:0/18:1(9Z)) + Glycerol 3-phosphate => PGP(16:0/16:0) + Hydrogen Ion + Cytidine monophosphate; enzyme: CDP-diacylglycerol--glycerol-3-phosphate 3-phosphatidyltransferase (PGS1)
7. 2-MLCL(16:0/16:0/16:0/0:0) => CL(10:0/18:1(9Z)/20:1(11Z)/22:1(11Z)); enzyme: Taz1p (N1NWI7)

Proteins
Probable 1-acyl-sn-glycerol-3-phosphate acyltransferase (SLC1, YDL052C, P33333); Glycerol-3-phosphate O-acyltransferase 1 (GPT1, YBL011W, P32784); Glycerol-3-phosphate O-acyltransferase 2 (GPT2, YKR067W, P36148); Lysophospholipid acyltransferase (ALE1, YOR175C, Q08548); CDP-diacylglycerol--glycerol-3-phosphate 3-phosphatidyltransferase (PGS1, YCL004W, P25578); Phosphatidate cytidylyltransferase (CDS1, YBR029C, P38221); Cardiolipin synthase (CRD1, YDL142C, Q07560); Lipase 5 (TGL5, YOR081C, Q12043); Lipase 4 (TGL4, YKR089C, P36165); Phosphatidylglycerophosphatase GEP4, mitochondrial (GEP4, YHR100C, P38812); Taz1p (N1NWI7); Cld1p (N1P9W4); Mitochondrial distribution and morphology protein 35 (MDM35, YKL053C-A, O60200); Mitochondrial distribution and morphology protein 10 (MDM10, YAL010C, P18409); Maintenance of mitochondrial morphology protein 1 (MMM1, YLL006W, P41800); Mitochondrial distribution and morphology protein 34 (MDM34, YGL219C, P53083); Phosphatidate cytidylyltransferase, mitochondrial (TAM41, YGR046W, P53230); Protein UPS1, mitochondrial (UPS1, YLR193C, Q05776); Lysophosphatidic acid:oleoyl-CoA acyltransferase 1 (LOA1, YPR139C, Q06508); Mitochondrial distribution and morphology protein 12 (MDM12, YOL009C, Q92328)

Metabolites
Coenzyme A; Glycerol 3-phosphate; Pyrophosphate; LPA(16:0/0:0); Cytidine triphosphate; Palmityl-CoA; Dihydroxyacetone phosphate; Cytidine monophosphate; NADPH; NADP; hexadec-2-enoyl-CoA; palmitoyl-CoA; hydron; water; phosphate; PA(16:0/16:1(9Z)); CL(10:0/18:1(9Z)/20:1(11Z)/22:1(11Z)); 1-MLCL(0:0/16:0/16:0/16:0); 2-MLCL(16:0/16:0/16:0/0:0); CDP-DG(10:0/18:1(9Z)); CDP-DG(16:0/16:0); PA(10:0/18:1(9Z)); PGP(16:0/16:0); PG(16:0/16:0); Glycerone phosphate